One subsystem of 485.9947 (emmamglass/Bacterial_Pathogens_GENRE_Database), a genome-scale metabolic model of Neisseria gonorrhoeae: 8 reactions and 10 genes.
The model file names no subsystems; reactions are grouped by the subsystem or pathway that their identifiers have in BiGG, VMH, KEGG or MetaCyc, so a group may be only a fragment of its pathway.
Identifiers like has:Halsa_2209 are KEGG genes, often of other species, which seem to stand in for this genome's matching genes.

1. Formylmethanofuran:(acceptor) oxidoreductase, EC 1.2.99.5
   Formylmethanofuran + H2O + A <=> Methanofuran + CO2 + AH2  (cytosol)
   Genes: has:Halsa_2209 or mhaz:BHR79_08810

2. rxn07849, EC 1.2.99.5
   H2O + Formylmethanofuran <=> Formate + Methanofuran  (cytosol)
   Genes: has:Halsa_2209 or mhaz:BHR79_08810

3. Formate dehydrogenase (NADP+), EC 1.17.1.10, 1.2.1.43
   NADP + Formate => NADPH + CO2  (cytosol)
   Genes: gme:Gmet_3022

4. S-FORMYLGLUTATHIONE-HYDROLASE-RXN, EC 3.1.2.12
   H2O + S-Formylglutathione <=> GSH + Formate + H+  (cytosol)
   Genes: ngk:NGK_1318

5. Fructose-Bisphosphate Aldolase, Putative, EC 4.1.2.13
   Glycerone-phosphate + Glyceraldehyde3-phosphate <=> D-fructose-1,6-bisphosphate  (cytosol)
   Genes: ngo:NGO0034

6. Fructose-1,6-Bisphosphatase, Putative / D-Fructose-1,6-Bisphosphate 1-Phosphohydrolase, Putative / Fbpase, Putative, EC 3.1.3.11
   D-fructose-1,6-bisphosphate + H2O <=> D-fructose-6-phosphate + Phosphate  (cytosol)
   Genes: ngo:NGO0862

7. RXN-2962, EC 1.-.-.-, 1.1.1.284
   S-(Hydroxymethyl)glutathione + NAD <=> S-Formylglutathione + NADH + H+  (cytosol)
   Genes: kpn:KPN_pKPN5p08257 or nmz:NMBNZ0533_1293 or ngk:NGK_1317

8. 5,10-methylenetetrahydromethanopterin:glycine hydroxymethyltransferase, EC 2.1.2.-, 2.1.2.1
   H4MPT + L-Serine <=> 5,10-Methylenetetrahydromethanopterin + H2O + Glycine  (cytosol)
   Genes: ngk:NGK_0939

Genes: ngo:NGO0862, has:Halsa_2209, mhaz:BHR79_08810, ngo:NGO0034, gme:Gmet_3022, kpn:KPN_pKPN5p08257, nmz:NMBNZ0533_1293, ngk:NGK_1317, ngk:NGK_1318, ngk:NGK_0939

Subsystem: Methane metabolism